# Nitrogen cycle - Helcobacillus massiliensis
KEGG pathway hmm01310
Organism: Helcobacillus massiliensis (Prokaryotes > Bacteria > Actinomycetota > Helcobacillus)
Projected from a reference pathway through KEGG orthologs, so not all of it need apply to this organism.
Only part of this genome's gene assignments is listed here.
Class: Pathway map

## Dissimilatory nitrate reduction, nitrate => ammonia (module M00530, complete in this genome)
(1) Nitrate => Nitrite. Nitrite + Acceptor + H2O <=> Nitrate + Reduced acceptor (R00798, EC 1.7.99.-). Catalysed by nitrate reductase / nitrite oxidoreductase, alpha subunit: R3I40_07945; nitrate reductase / nitrite oxidoreductase, beta subunit: narH (R3I40_07950); nitrate reductase gamma subunit: narI (R3I40_07960). Alternatively: Nitrate + Hydroquinone <=> Nitrite + Quinone + H2O (R09497, EC 1.7.5.1). Catalysed by nitrate reductase / nitrite oxidoreductase, alpha subunit: R3I40_07945; nitrate reductase / nitrite oxidoreductase, beta subunit: narH; nitrate reductase gamma subunit: narI.
(2) Nitrite => Ammonia. Ammonia + 3 NAD+ + 2 H2O <=> Nitrite + 3 NADH + 3 H+ (R00787, EC 1.7.1.15). Catalysed by nitrite reductase (NADH) large subunit: nirB (R3I40_05665); nitrite reductase (NADH) small subunit: nirD (R3I40_05670).

## Modules complete in this genome
  Dissimilatory nitrate reduction, nitrate => ammonia (M00530)
